One subsystem of EMBL GEMs Clostridium polynesiense MS1, a genome-scale metabolic model of Clostridium polynesiense MS1: 6 reactions and 10 genes.
The model file names no subsystems; reactions are grouped by the subsystem or pathway that their identifiers have in BiGG, VMH, KEGG or MetaCyc, so a group may be only a fragment of its pathway.

- Coenzyme A + S Succinyldihydrolipoamide -> Succinyl-CoA + Dihydrolipoamide in the cytosol. Oxoglutarate dehydrogenase (dihydrolipoamide S-succinyltransferase) (EC 2.3.1.61), no gene assigned.
- Citrate -> Acetate + Oxaloacetate in the cytosol. Citrate lyase (EC 4.1.3.6), encoded by (WP_040210103.1 and WP_040210106.1 and WP_040210109.1) or (WP_040210106.1 and WP_040210109.1 and WP_040213997.1).
- L-Malate + Nicotinamide adenine dinucleotide <-> H+ + Nicotinamide adenine dinucleotide - reduced + Oxaloacetate in the cytosol. Malate dehydrogenase (EC 1.1.1.37), encoded by WP_040212107.1 or WP_040214145.1.
- Fumarate + H2O <-> L-Malate in the cytosol. Fumarase (EC 4.2.1.2), encoded by WP_040210100.1 and WP_040210102.1.
- 2-Oxoglutarate + H+ -> CO2 + Succinic semialdehyde in the cytosol. 2 oxoglutarate decarboxylase (EC 4.1.1.71), encoded by WP_040213540.1.
- Flavin adenine dinucleotide reduced + Fumarate -> Flavin adenine dinucleotide oxidized + Succinate in the cytosol. Succinate dehydrogenase (EC 1.3.5.1), encoded by WP_040211074.1.

Subsystem: Citric Acid Cycle